Carbapenem biosynthesis - Microbacterium sp. PAMC 28756
KEGG pathway mip00332
Organism: Microbacterium sp. PAMC 28756 (Prokaryotes > Bacteria > Actinomycetota > Microbacterium)
Genes are placed on KEGG's reference pathway by orthology. The organism may not use every step.
Class: Metabolism > Biosynthesis of other secondary metabolites

Reactions
- L-Glutamate => L-Glutamyl 5-phosphate. ATP + L-Glutamate <=> ADP + L-Glutamyl 5-phosphate (R00239, EC 2.7.2.11). Catalysed by glutamate 5-kinase: AXH82_16200.
- L-Glutamyl 5-phosphate => L-Glutamate 5-semialdehyde. L-Glutamate 5-semialdehyde + Orthophosphate + NADP+ <=> L-Glutamyl 5-phosphate + NADPH + H+ (R03313, EC 1.2.1.41). Catalysed by glutamate-5-semialdehyde dehydrogenase: AXH82_16195.
